One subsystem of Model Exported from COBRA Toolbox (hongzhonglu/yeast_GEM_multi_omics_analysis), a genome-scale metabolic model of Saccharomyces cerevisiae S288C: 10 reactions and 8 genes.

- D-arabinose + NAD => D-arabinono-1,4-lactone + H+ + NADH in the cytoplasm. D-arabinose 1-dehydrogenase (NAD), encoded by ARA2 [YMR041C].
- D-arabinono-1,4-lactone + oxygen => dehydro-D-arabinono-1,4-lactone + H+ + hydrogen peroxide in the cytoplasm. D-arabinono-1,4-lactone oxidase, encoded by ALO1 [YML086C]. model.S(601,283) curated (PR #222) | rxnDirection curated (PR #227)
- H2O + S-formylglutathione => formate + glutathione + H+ in the cytoplasm. S-formylglutathione hydralase, encoded by YJL068C. rxnDirection curated (PR #227)
- H2O + 2-deoxy-D-glucose 6-phosphate <=> phosphate + 2-deoxy-D-glucose in the cytoplasm. 2-Deoxy-D-glucose 6-phosphate phosphohydrolase, encoded by DOG2 [YHR043C] or DOG1 [YHR044C]. added after new annotation (PR #142)
- urea <=> H2O + Cyanamide in the cytoplasm. urea hydro-lyase (cyanamide-forming), encoded by DDI3 [YFL061W] or DDI2 [YNL335W]. added after new annotation (PR #142)
- H2O + methyl alpha-D-glucopyranoside <=> D-glucose + methanol in the cytoplasm. beta-glucosidase (methyl-alpha-D-glucoside), no gene assigned.
- D-arabinose + H+ + NADPH => NADP(+) + D-arabinitol in the cytoplasm. arabinose reductase (D-arabinose), no gene assigned. added after the Biolog update (PR #149); D-arabinose_C Source
- D-arabinose + NADP(+) => D-arabinono-1,4-lactone + H+ + NADPH in the cytoplasm. D-arabinose 1-dehydrogenase (NADP), encoded by ARA1 [YBR149W].
- acetate + H+ + Hydroquinone => H2O + 4-hydroxyphenyl acetate in the cytoplasm. Carboxylic ester hydrolases, no gene assigned. metabolites observed in metabolomics data (PR #156)
- H+ + 3-oxopropanoate => acetaldehyde + CO2 in the cytoplasm. 3-oxopropanoate carboxy-lyase, no gene assigned. metabolites observed in metabolomics data (PR #156)

Subsystem: Alternate carbon metabolism